One subsystem of GCA_000742135.1 (dienerlab/2026_strain_course), a genome-scale metabolic model of an organism or community that the file does not name: 3 reactions and 6 genes.

- H+ + S-Adenosyl-L-methionine => CO2 + S-Adenosylmethioninamine in the cytosol. S-adenosyl-L-methionine carboxy-lyase [(5-deoxy-5-adenosyl)(3-aminopropyl)methylsulfonium-forming] (EC 4.1.1.50), encoded by KN046818_1_583.
- S-Adenosylmethioninamine + Cadaverine <=> H+ + 5-Methylthioadenosine + Aminopropylcadaverine in the cytosol. S-adenosylmethioninamine:cadaverine 3-aminopropyltransferase (EC 2.5.1.16), encoded by KN046818_1_584.
- H+ + L-Lysine => CO2 + Cadaverine in the cytosol. L-lysine carboxy-lyase (cadaverine-forming) (EC 4.1.1.18), encoded by KN046818_1_2223 or KN046818_1_3149 or KN046818_1_656 or KN046818_1_974.

Subsystem: aminopropylcadaverine biosynthesis